D-Amino acid metabolism - Mycobacterium tuberculosis BT1
KEGG pathway mtut00470
Organism: Mycobacterium tuberculosis BT1 (Prokaryotes > Bacteria > Actinomycetota > Mycobacterium)
The steps and any description are KEGG's general ones. This genome's genes are matched to them by orthology.
Class: Metabolism > Metabolism of other amino acids

[Reactions]
cis-4-Hydroxy-D-proline => 1-Pyrroline-4-hydroxy-2-carboxylate. cis-4-Hydroxy-D-proline + Oxygen <=> 1-Pyrroline-4-hydroxy-2-carboxylate + Hydrogen peroxide (R04221, EC 1.4.3.3). Catalysed by D-amino-acid oxidase: aao (HKBT1_1996).
D-Ornithine => 5-Amino-2-oxopentanoic acid. D-Ornithine + H2O + Oxygen <=> 5-Amino-2-oxopentanoic acid + Ammonia + Hydrogen peroxide (R02457, EC 1.4.3.3). Catalysed by D-amino-acid oxidase: aao.
D-Arginine => 5-Guanidino-2-oxopentanoate. D-Arginine + H2O + Oxygen <=> 5-Guanidino-2-oxopentanoate + Ammonia + Hydrogen peroxide (R02923, EC 1.4.3.3). Catalysed by D-amino-acid oxidase: aao.
L-Alanine <=> D-Alanine (R00401, EC 5.1.1.1). Catalysed by alanine racemase: alr (HKBT1_3614).
D-Glutamine => D-Glutamate. D-Glutamine + H2O <=> D-Glutamate + Ammonia (R01579, EC 3.5.1.2). Catalysed by phosphoribosylformylglycinamidine synthase subunit PurQ / glutaminase: purG (HKBT1_0829).
D-Glutamate => UDP-N-acetylmuramoyl-L-alanyl-D-glutamate. ATP + UDP-N-acetylmuramoyl-L-alanine + D-Glutamate <=> ADP + Orthophosphate + UDP-N-acetylmuramoyl-L-alanyl-D-glutamate (R02783, EC 6.3.2.9). Catalysed by UDP-N-acetylmuramoylalanine--D-glutamate ligase: murD (HKBT1_2275).
L-Glutamate <=> D-Glutamate (R00260, EC 5.1.1.3). Catalysed by glutamate racemase: murI (HKBT1_1422).
D-Proline => 1-Pyrroline-2-carboxylate. D-Proline + Oxygen <=> 1-Pyrroline-2-carboxylate + Hydrogen peroxide (R02894, EC 1.4.3.3). Catalysed by D-amino-acid oxidase: aao.
LL-2,6-Diaminoheptanedioate <=> meso-2,6-Diaminoheptanedioate (R02735, EC 5.1.1.7). Catalysed by diaminopimelate epimerase: dapF (HKBT1_2869).
meso-2,6-Diaminoheptanedioate => L-Lysine. meso-2,6-Diaminoheptanedioate <=> L-Lysine + CO2 (R00451, EC 4.1.1.20). Catalysed by diaminopimelate decarboxylase: lysA (HKBT1_1373).
